One subsystem of I48 (AGStecher/OMM12-Resource), a genome-scale metabolic model of Bacteroides caecimuris: 8 reactions and 2 genes.

- 2 H+ + H2O + 3-Ureidopropanoate → CO2 + NH3 + beta-Alanine in the cytosol. N-Carbamoyl-beta-alanine amidohydrolase (EC 3.5.1.6), encoded by QQR17509_1. KEGG R00905; MetaNetX MNXR96347.
- NADP + Hydrouracil ⇌ H+ + NADPH + Uracil in the cytosol. 5,6-Dihydrouracil:NADP+ oxidoreductase (EC 1.3.1.2), encoded by QQR18511_1. KEGG R00978; MetaNetX MNXR97814.
- NADP + Dihydrothymine ⇌ H+ + NADPH + Thymine in the cytosol. 5,6-Dihydrothymine:NADP+ oxidoreductase (EC 1.3.1.2), encoded by QQR18511_1. MetaNetX MNXR97815.
- 2 H+ + H2O + 3-Ureidoisobutyrate → CO2 + NH3 + 3-Aminoisobutanoate in the cytosol. 3-Ureidoisobutyrate amidohydrolase (EC 3.5.1.6), encoded by QQR17509_1.
- H+ + NADPH + 5-FU ⇌ NADP + 5-Fluorodihydrouracil in the cytosol. 5,6-dihydro-5-fluorouracil:NADP+ 5-oxidoreductase (EC 1.3.1.2), encoded by QQR18511_1. KEGG R08226; MetaNetX MNXR95070.
- 2 H+ + H2O + 2-Fluoro-3-ureidopropionic acid → CO2 + NH3 + alpha-Fluoro-beta-alanine in the cytosol. alpha-fluoro-beta-ureidopropionic acid amidohydrolase (EC 3.5.1.6), encoded by QQR17509_1. KEGG R08228; MetaNetX MNXR95504.
- 2 H+ + H2O + 3-Ureidoisobutyrate → CO2 + NH3 + D-3-Amino-isobutanoate in the cytosol. 3-Ureidoisobutyrate amidohydrolase (EC 3.5.1.6), encoded by QQR17509_1.
- 2 H+ + H2O + 3-Ureidoisobutyrate → CO2 + NH3 + L-3-Amino-isobutyrate in the cytosol. 3-Ureidoisobutyrate amidohydrolase (EC 3.5.1.6), encoded by QQR17509_1.

Subsystem: uracil degradation I (reductive)